Metabolic pathways - Stomatobaculum sp. F0698 (part 1 of 4)
KEGG pathway stom01100
Organism: Stomatobaculum sp. F0698 (Prokaryotes > Bacteria > Clostridia > Stomatobaculum)
Projected from a reference pathway through KEGG orthologs, so not all of it need apply to this organism.
Class: Pathway map

[Fatty acid biosynthesis, elongation (module M00083, complete in this genome)]
(1) Acetyl-[acyl-carrier protein] + Malonyl-[acyl-carrier protein] <=> Acetoacetyl-[acp]. Acetyl-[acyl-carrier protein] + Malonyl-[acyl-carrier protein] <=> Acetoacetyl-[acp] + CO2 + Acyl-carrier protein (R04355, EC 2.3.1.179). Catalysed by 3-oxoacyl-[acyl-carrier-protein] synthase II: fabF (QU660_05875).
(2) Acetoacetyl-[acp] <=> (3R)-3-Hydroxybutanoyl-[acyl-carrier protein]. (3R)-3-Hydroxybutanoyl-[acyl-carrier protein] + NADP+ <=> Acetoacetyl-[acp] + NADPH + H+ (R04533, EC 1.1.1.100). Catalysed by 3-oxoacyl-[acyl-carrier protein] reductase: QU660_03240, fabG (QU660_05880).
(3) (3R)-3-Hydroxybutanoyl-[acyl-carrier protein] <=> But-2-enoyl-[acyl-carrier protein]. (3R)-3-Hydroxybutanoyl-[acyl-carrier protein] <=> But-2-enoyl-[acyl-carrier protein] + H2O (R04428, EC 4.2.1.59). Catalysed by 3-hydroxyacyl-[acyl-carrier-protein] dehydratase: fabZ (QU660_05870).
(4) But-2-enoyl-[acyl-carrier protein] <=> Butyryl-[acp]. Butyryl-[acp] + NAD+ <=> But-2-enoyl-[acyl-carrier protein] + NADH + H+ (R04429, EC 1.3.1.9). Catalysed by enoyl-[acyl-carrier protein] reductase II: fabK (QU660_05890).
(5) Butyryl-[acp] + Malonyl-[acyl-carrier protein] <=> 3-Oxohexanoyl-[acp]. Butyryl-[acp] + Malonyl-[acyl-carrier protein] <=> 3-Oxohexanoyl-[acp] + CO2 + Acyl-carrier protein (R04952, EC 2.3.1.179). Catalysed by 3-oxoacyl-[acyl-carrier-protein] synthase II: fabF.
(6) 3-Oxohexanoyl-[acp] <=> (3R)-3-Hydroxyhexanoyl-[acyl-carrier protein]. (3R)-3-Hydroxyhexanoyl-[acyl-carrier protein] + NADP+ <=> 3-Oxohexanoyl-[acp] + NADPH + H+ (R04953, EC 1.1.1.100). Catalysed by 3-oxoacyl-[acyl-carrier protein] reductase: QU660_03240, fabG.
(7) (3R)-3-Hydroxyhexanoyl-[acyl-carrier protein] <=> trans-Hex-2-enoyl-[acp]. (3R)-3-Hydroxyhexanoyl-[acyl-carrier protein] <=> trans-Hex-2-enoyl-[acp] + H2O (R04954, EC 4.2.1.59). Catalysed by 3-hydroxyacyl-[acyl-carrier-protein] dehydratase: fabZ.
(8) trans-Hex-2-enoyl-[acp] <=> Hexanoyl-[acp]. Hexanoyl-[acp] + NAD+ <=> trans-Hex-2-enoyl-[acp] + NADH + H+ (R04955, EC 1.3.1.9). Catalysed by enoyl-[acyl-carrier protein] reductase II: fabK.
(9) Hexanoyl-[acp] + Malonyl-[acyl-carrier protein] <=> 3-Oxooctanoyl-[acp]. Hexanoyl-[acp] + Malonyl-[acyl-carrier protein] <=> 3-Oxooctanoyl-[acp] + CO2 + Acyl-carrier protein (R04957, EC 2.3.1.179). Catalysed by 3-oxoacyl-[acyl-carrier-protein] synthase II: fabF.
(10) 3-Oxooctanoyl-[acp] <=> (3R)-3-Hydroxyoctanoyl-[acyl-carrier protein]. (3R)-3-Hydroxyoctanoyl-[acyl-carrier protein] + NADP+ <=> 3-Oxooctanoyl-[acp] + NADPH + H+ (R04536, EC 1.1.1.100). Catalysed by 3-oxoacyl-[acyl-carrier protein] reductase: QU660_03240, fabG.
(11) (3R)-3-Hydroxyoctanoyl-[acyl-carrier protein] <=> trans-Oct-2-enoyl-[acp]. (3R)-3-Hydroxyoctanoyl-[acyl-carrier protein] <=> trans-Oct-2-enoyl-[acp] + H2O (R04537, EC 4.2.1.59). Catalysed by 3-hydroxyacyl-[acyl-carrier-protein] dehydratase: fabZ.
(12) trans-Oct-2-enoyl-[acp] <=> Octanoyl-[acp]. Octanoyl-[acp] + NAD+ <=> trans-Oct-2-enoyl-[acp] + NADH + H+ (R04958, EC 1.3.1.9). Catalysed by enoyl-[acyl-carrier protein] reductase II: fabK.
(13) Octanoyl-[acp] + Malonyl-[acyl-carrier protein] <=> 3-Oxodecanoyl-[acp]. Octanoyl-[acp] + Malonyl-[acyl-carrier protein] <=> 3-Oxodecanoyl-[acp] + CO2 + Acyl-carrier protein (R04960, EC 2.3.1.179). Catalysed by 3-oxoacyl-[acyl-carrier-protein] synthase II: fabF.
(14) 3-Oxodecanoyl-[acp] <=> (3R)-3-Hydroxydecanoyl-[acyl-carrier protein]. (3R)-3-Hydroxydecanoyl-[acyl-carrier protein] + NADP+ <=> 3-Oxodecanoyl-[acp] + NADPH (R04534, EC 1.1.1.100). Catalysed by 3-oxoacyl-[acyl-carrier protein] reductase: QU660_03240, fabG.
(15) (3R)-3-Hydroxydecanoyl-[acyl-carrier protein] <=> trans-Dec-2-enoyl-[acp]. (3R)-3-Hydroxydecanoyl-[acyl-carrier protein] <=> trans-Dec-2-enoyl-[acp] + H2O (R04535, EC 4.2.1.59). Catalysed by 3-hydroxyacyl-[acyl-carrier-protein] dehydratase: fabZ.
(16) trans-Dec-2-enoyl-[acp] <=> Decanoyl-[acp]. Decanoyl-[acp] + NAD+ <=> trans-Dec-2-enoyl-[acp] + NADH + H+ (R04961, EC 1.3.1.9). Catalysed by enoyl-[acyl-carrier protein] reductase II: fabK.
(17) Decanoyl-[acp] + Malonyl-[acyl-carrier protein] <=> 3-Oxododecanoyl-[acp]. Decanoyl-[acp] + Malonyl-[acyl-carrier protein] <=> 3-Oxododecanoyl-[acp] + CO2 + Acyl-carrier protein (R04963, EC 2.3.1.179). Catalysed by 3-oxoacyl-[acyl-carrier-protein] synthase II: fabF.
(18) 3-Oxododecanoyl-[acp] <=> (3R)-3-Hydroxydodecanoyl-[acyl-carrier protein]. (3R)-3-Hydroxydodecanoyl-[acyl-carrier protein] + NADP+ <=> 3-Oxododecanoyl-[acp] + NADPH + H+ (R04964, EC 1.1.1.100). Catalysed by 3-oxoacyl-[acyl-carrier protein] reductase: QU660_03240, fabG.
(19) (3R)-3-Hydroxydodecanoyl-[acyl-carrier protein] <=> trans-Dodec-2-enoyl-[acp]. (3R)-3-Hydroxydodecanoyl-[acyl-carrier protein] <=> trans-Dodec-2-enoyl-[acp] + H2O (R04965, EC 4.2.1.59). Catalysed by 3-hydroxyacyl-[acyl-carrier-protein] dehydratase: fabZ.
(20) trans-Dodec-2-enoyl-[acp] <=> Dodecanoyl-[acyl-carrier protein]. Dodecanoyl-[acyl-carrier protein] + NAD+ <=> trans-Dodec-2-enoyl-[acp] + NADH + H+ (R04724, EC 1.3.1.9). Catalysed by enoyl-[acyl-carrier protein] reductase II: fabK.
(21) Dodecanoyl-[acyl-carrier protein] + Malonyl-[acyl-carrier protein] <=> 3-Oxotetradecanoyl-[acp]. Dodecanoyl-[acyl-carrier protein] + Malonyl-[acyl-carrier protein] <=> 3-Oxotetradecanoyl-[acp] + CO2 + Acyl-carrier protein (R04726, EC 2.3.1.179). Catalysed by 3-oxoacyl-[acyl-carrier-protein] synthase II: fabF.
(22) 3-Oxotetradecanoyl-[acp] <=> (3R)-3-Hydroxytetradecanoyl-[acyl-carrier protein]. (3R)-3-Hydroxytetradecanoyl-[acyl-carrier protein] + NADP+ <=> 3-Oxotetradecanoyl-[acp] + NADPH + H+ (R04566, EC 1.1.1.100). Catalysed by 3-oxoacyl-[acyl-carrier protein] reductase: QU660_03240, fabG.
(23) (3R)-3-Hydroxytetradecanoyl-[acyl-carrier protein] <=> trans-Tetradec-2-enoyl-[acp]. (3R)-3-Hydroxytetradecanoyl-[acyl-carrier protein] <=> trans-Tetradec-2-enoyl-[acp] + H2O (R04568, EC 4.2.1.59). Catalysed by 3-hydroxyacyl-[acyl-carrier-protein] dehydratase: fabZ.
(24) trans-Tetradec-2-enoyl-[acp] <=> Tetradecanoyl-[acp]. Tetradecanoyl-[acp] + NAD+ <=> trans-Tetradec-2-enoyl-[acp] + NADH + H+ (R04966, EC 1.3.1.9). Catalysed by enoyl-[acyl-carrier protein] reductase II: fabK.
(25) Tetradecanoyl-[acp] + Malonyl-[acyl-carrier protein] <=> 3-Oxohexadecanoyl-[acp]. Tetradecanoyl-[acp] + Malonyl-[acyl-carrier protein] <=> 3-Oxohexadecanoyl-[acp] + CO2 + Acyl-carrier protein (R04968, EC 2.3.1.179). Catalysed by 3-oxoacyl-[acyl-carrier-protein] synthase II: fabF.
(26) 3-Oxohexadecanoyl-[acp] <=> (3R)-3-Hydroxypalmitoyl-[acyl-carrier protein]. (3R)-3-Hydroxypalmitoyl-[acyl-carrier protein] + NADP+ <=> 3-Oxohexadecanoyl-[acp] + NADPH + H+ (R04543, EC 1.1.1.100). Catalysed by 3-oxoacyl-[acyl-carrier protein] reductase: QU660_03240, fabG.
(27) (3R)-3-Hydroxypalmitoyl-[acyl-carrier protein] <=> trans-Hexadec-2-enoyl-[acp]. (3R)-3-Hydroxypalmitoyl-[acyl-carrier protein] <=> trans-Hexadec-2-enoyl-[acp] + H2O (R04544, EC 4.2.1.59). Catalysed by 3-hydroxyacyl-[acyl-carrier-protein] dehydratase: fabZ.
(28) trans-Hexadec-2-enoyl-[acp] <=> Hexadecanoyl-[acp]. Hexadecanoyl-[acp] + NAD+ <=> trans-Hexadec-2-enoyl-[acp] + NADH + H+ (R04969, EC 1.3.1.9). Catalysed by enoyl-[acyl-carrier protein] reductase II: fabK.

[Glycolysis (Embden-Meyerhof pathway), glucose => pyruvate (module M00001, complete in this genome)]
(1) alpha-D-Glucose <=> alpha-D-Glucose 6-phosphate. ATP + alpha-D-Glucose <=> ADP + alpha-D-Glucose 6-phosphate (R01786, EC 2.7.1.2). Catalysed by glucokinase: QU660_08920.
(2) alpha-D-Glucose 6-phosphate <=> D-Fructose 6-phosphate (R13199, EC 5.3.1.9). Catalysed by glucose-6-phosphate isomerase: QU660_09640.
(3) D-Fructose 6-phosphate <=> D-Fructose 1,6-bisphosphate. ATP + D-Fructose 6-phosphate <=> ADP + D-Fructose 1,6-bisphosphate (R00756, EC 2.7.1.11). Catalysed by 6-phosphofructokinase 1: pfkA (QU660_02585); ATP-dependent phosphofructokinase / diphosphate-dependent phosphofructokinase: QU660_05715, QU660_08885.
(4) D-Fructose 1,6-bisphosphate <=> Glycerone phosphate + D-Glyceraldehyde 3-phosphate (R01068, EC 4.1.2.13). Catalysed by fructose-bisphosphate aldolase, class II: fba (QU660_00285), QU660_03720.
(5) Glycerone phosphate <=> D-Glyceraldehyde 3-phosphate. D-Glyceraldehyde 3-phosphate <=> Glycerone phosphate (R01015, EC 5.3.1.1). Catalysed by triosephosphate isomerase (TIM): tpiA (QU660_08225).
(6) D-Glyceraldehyde 3-phosphate <=> 3-Phospho-D-glyceroyl phosphate. D-Glyceraldehyde 3-phosphate + Orthophosphate + NAD+ <=> 3-Phospho-D-glyceroyl phosphate + NADH + H+ (R01061, EC 1.2.1.12). Catalysed by glyceraldehyde 3-phosphate dehydrogenase (phosphorylating): gap (QU660_08235).
(7) 3-Phospho-D-glyceroyl phosphate <=> 3-Phospho-D-glycerate. ATP + 3-Phospho-D-glycerate <=> ADP + 3-Phospho-D-glyceroyl phosphate (R01512, EC 2.7.2.3). Catalysed by phosphoglycerate kinase: QU660_08230.
(8) 3-Phospho-D-glycerate <=> 2-Phospho-D-glycerate. 2-Phospho-D-glycerate <=> 3-Phospho-D-glycerate (R01518, EC 5.4.2.11). Catalysed by 2,3-bisphosphoglycerate-dependent phosphoglycerate mutase: gpmA (QU660_06030).
(9) 2-Phospho-D-glycerate <=> Phosphoenolpyruvate. 2-Phospho-D-glycerate <=> Phosphoenolpyruvate + H2O (R00658, EC 4.2.1.11). Catalysed by enolase 1/2/3: eno (QU660_05785).
(10) Phosphoenolpyruvate <=> Pyruvate. ATP + Pyruvate <=> ADP + Phosphoenolpyruvate (R00200, EC 2.7.1.40). Catalysed by pyruvate kinase: pyk (QU660_05645).

[Lysine biosynthesis, DAP aminotransferase pathway, aspartate => lysine (module M00527, complete in this genome)]
(1) L-Aspartate <=> 4-Phospho-L-aspartate. ATP + L-Aspartate <=> ADP + 4-Phospho-L-aspartate (R00480, EC 2.7.2.4). Catalysed by aspartate kinase: QU660_06155.
(2) 4-Phospho-L-aspartate <=> L-Aspartate 4-semialdehyde. L-Aspartate 4-semialdehyde + Orthophosphate + NADP+ <=> 4-Phospho-L-aspartate + NADPH + H+ (R02291, EC 1.2.1.11). Catalysed by aspartate-semialdehyde dehydrogenase: asd (QU660_05625).
(3) L-Aspartate 4-semialdehyde <=> (2S,4S)-4-Hydroxy-2,3,4,5-tetrahydrodipicolinate. L-Aspartate 4-semialdehyde + Pyruvate <=> (2S,4S)-4-Hydroxy-2,3,4,5-tetrahydrodipicolinate + H2O (R10147, EC 4.3.3.7). Catalysed by 4-hydroxy-tetrahydrodipicolinate synthase: dapA (QU660_05580).
(4) (2S,4S)-4-Hydroxy-2,3,4,5-tetrahydrodipicolinate <=> 2,3,4,5-Tetrahydrodipicolinate. 2,3,4,5-Tetrahydrodipicolinate + NAD+ + H2O <=> (2S,4S)-4-Hydroxy-2,3,4,5-tetrahydrodipicolinate + NADH + H+ (R04198, EC 1.17.1.8). Catalysed by 4-hydroxy-tetrahydrodipicolinate reductase: dapB (QU660_05575). Alternatively: 2,3,4,5-Tetrahydrodipicolinate + NADP+ + H2O <=> (2S,4S)-4-Hydroxy-2,3,4,5-tetrahydrodipicolinate + NADPH + H+ (R04199, EC 1.17.1.8). Catalysed by 4-hydroxy-tetrahydrodipicolinate reductase: dapB.
(5) 2,3,4,5-Tetrahydrodipicolinate <=> LL-2,6-Diaminoheptanedioate. LL-2,6-Diaminoheptanedioate + 2-Oxoglutarate <=> 2,3,4,5-Tetrahydrodipicolinate + L-Glutamate + H2O (R07613, EC 2.6.1.83). Catalysed by LL-diaminopimelate aminotransferase: QU660_08515.
(6) LL-2,6-Diaminoheptanedioate <=> meso-2,6-Diaminoheptanedioate (R02735, EC 5.1.1.7). Catalysed by diaminopimelate epimerase: dapF (QU660_03400).
(7) meso-2,6-Diaminoheptanedioate <=> L-Lysine. meso-2,6-Diaminoheptanedioate <=> L-Lysine + CO2 (R00451, EC 4.1.1.20). Catalysed by diaminopimelate decarboxylase: QU660_01235.

[Gluconeogenesis, oxaloacetate => fructose-6P (module M00003, complete in this genome)]
(1) Oxaloacetate <=> Phosphoenolpyruvate. ATP + Oxaloacetate <=> ADP + Phosphoenolpyruvate + CO2 (R00341, EC 4.1.1.49). Catalysed by phosphoenolpyruvate carboxykinase (ATP): pckA (QU660_05065).
(2) Phosphoenolpyruvate <=> 2-Phospho-D-glycerate. Reaction R00658 (eno), as in step 9 of module M00001.
(3) 2-Phospho-D-glycerate <=> 3-Phospho-D-glycerate. Reaction R01518 (gpmA), as in step 8 of module M00001.
(4) 3-Phospho-D-glycerate <=> 3-Phospho-D-glyceroyl phosphate. Reaction R01512 (QU660_08230), as in step 7 of module M00001.
(5) 3-Phospho-D-glyceroyl phosphate <=> D-Glyceraldehyde 3-phosphate. Reaction R01061 (gap), as in step 6 of module M00001.
(6) D-Glyceraldehyde 3-phosphate <=> Glycerone phosphate. Reaction R01015 (tpiA), as in step 5 of module M00001.
(7) Glycerone phosphate + D-Glyceraldehyde 3-phosphate <=> D-Fructose 1,6-bisphosphate. Reaction R01068 (fba, QU660_03720), as in step 4 of module M00001.
(8) D-Fructose 1,6-bisphosphate <=> D-Fructose 6-phosphate. D-Fructose 1,6-bisphosphate + H2O <=> D-Fructose 6-phosphate + Orthophosphate (R00762, EC 3.1.3.11). Catalysed by fructose-1,6-bisphosphatase III: QU660_06045.

[Tryptophan biosynthesis, chorismate => tryptophan (module M00023, complete in this genome)]
(1) Chorismate <=> Anthranilate. Chorismate + Ammonia <=> Anthranilate + Pyruvate + H2O (R00985, EC 4.1.3.27). Catalysed by anthranilate synthase component I: QU660_02145; anthranilate synthase component II: QU660_02150. Alternatively: Chorismate + L-Glutamine <=> Anthranilate + Pyruvate + L-Glutamate (R00986, EC 4.1.3.27). Catalysed by anthranilate synthase component I: QU660_02145; anthranilate synthase component II: QU660_02150.
(2) Anthranilate <=> N-(5-Phospho-D-ribosyl)anthranilate. N-(5-Phospho-D-ribosyl)anthranilate + Diphosphate <=> Anthranilate + 5-Phospho-alpha-D-ribose 1-diphosphate (R01073, EC 2.4.2.18). Catalysed by anthranilate phosphoribosyltransferase: trpD (QU660_02155).
(3) N-(5-Phospho-D-ribosyl)anthranilate <=> 1-(2-Carboxyphenylamino)-1-deoxy-D-ribulose 5-phosphate (R03509, EC 5.3.1.24). Catalysed by phosphoribosylanthranilate isomerase: QU660_02165.
(4) 1-(2-Carboxyphenylamino)-1-deoxy-D-ribulose 5-phosphate <=> Indoleglycerol phosphate. 1-(2-Carboxyphenylamino)-1-deoxy-D-ribulose 5-phosphate <=> Indoleglycerol phosphate + CO2 + H2O (R03508, EC 4.1.1.48). Catalysed by indole-3-glycerol phosphate synthase: trpC (QU660_02160).
(5) Indoleglycerol phosphate <=> L-Tryptophan. L-Serine + Indoleglycerol phosphate <=> L-Tryptophan + D-Glyceraldehyde 3-phosphate + H2O (R02722, EC 4.2.1.20). Catalysed by tryptophan synthase alpha chain: trpA (QU660_02175); tryptophan synthase beta chain: trpB (QU660_02170).

[De novo pyrimidine biosynthesis, glutamine (+ PRPP) => UMP (module M00051, complete in this genome)]
(1) L-Glutamine <=> Carbamoyl phosphate. 2 ATP + L-Glutamine + HCO3- + H2O <=> 2 ADP + Orthophosphate + L-Glutamate + Carbamoyl phosphate (R00575, EC 6.3.5.5). Catalysed by carbamoyl-phosphate synthase large subunit: carB (QU660_03410); carbamoyl-phosphate synthase small subunit: QU660_03405.
(2) Carbamoyl phosphate <=> N-Carbamoyl-L-aspartate. Carbamoyl phosphate + L-Aspartate <=> Orthophosphate + N-Carbamoyl-L-aspartate (R01397, EC 2.1.3.2). Catalysed by aspartate carbamoyltransferase catalytic subunit: pyrB (QU660_04765); aspartate carbamoyltransferase regulatory subunit: QU660_04770.
(3) N-Carbamoyl-L-aspartate <=> (S)-Dihydroorotate. (S)-Dihydroorotate + H2O <=> N-Carbamoyl-L-aspartate (R01993, EC 3.5.2.3). Catalysed by dihydroorotase: QU660_09665.
(4) (S)-Dihydroorotate <=> Orotate. (S)-Dihydroorotate + NAD+ <=> Orotate + H+ + NADH (R01869, EC 1.3.1.14). Catalysed by dihydroorotate dehydrogenase electron transfer subunit: QU660_06095; dihydroorotate dehydrogenase (NAD+) catalytic subunit: QU660_06090.
(5) Orotate + 5-Phospho-alpha-D-ribose 1-diphosphate <=> Orotidine 5'-phosphate. Orotidine 5'-phosphate + Diphosphate <=> Orotate + 5-Phospho-alpha-D-ribose 1-diphosphate (R01870, EC 2.4.2.10). Catalysed by orotate phosphoribosyltransferase: pyrE (QU660_06085), QU660_06270.
(6) Orotidine 5'-phosphate <=> UMP. Orotidine 5'-phosphate <=> UMP + CO2 (R00965, EC 4.1.1.23). Catalysed by orotidine-5'-phosphate decarboxylase: pyrF (QU660_06100).

[Threonine biosynthesis, aspartate => homoserine => threonine (module M00018, complete in this genome)]
(1) L-Aspartate <=> 4-Phospho-L-aspartate. Reaction R00480 (QU660_06155), as in step 1 of module M00527.
(2) 4-Phospho-L-aspartate <=> L-Aspartate 4-semialdehyde. Reaction R02291 (asd), as in step 2 of module M00527.
(3) L-Aspartate 4-semialdehyde <=> L-Homoserine. L-Homoserine + NAD+ <=> L-Aspartate 4-semialdehyde + NADH + H+ (R01773, EC 1.1.1.3). Catalysed by homoserine dehydrogenase: QU660_06395. Alternatively: L-Homoserine + NADP+ <=> L-Aspartate 4-semialdehyde + NADPH + H+ (R01775, EC 1.1.1.3). Catalysed by homoserine dehydrogenase: QU660_06395.
(4) L-Homoserine <=> O-Phospho-L-homoserine. ATP + L-Homoserine <=> ADP + O-Phospho-L-homoserine (R01771, EC 2.7.1.39). Catalysed by phosphoserine / homoserine phosphotransferase: thrH (QU660_05815).
(5) O-Phospho-L-homoserine <=> L-Threonine. O-Phospho-L-homoserine + H2O <=> L-Threonine + Orthophosphate (R01466, EC 4.2.3.1). Catalysed by threonine synthase: thrC (QU660_06425).

[Histidine degradation, histidine => N-formiminoglutamate => glutamate (module M00045, complete in this genome)]
(1) L-Histidine <=> Urocanate. L-Histidine <=> Urocanate + Ammonia (R01168, EC 4.3.1.3). Catalysed by histidine ammonia-lyase: hutH (QU660_00510).
(2) Urocanate <=> 4-Imidazolone-5-propanoate. 4-Imidazolone-5-propanoate <=> Urocanate + H2O (R02914, EC 4.2.1.49). Catalysed by urocanate hydratase: QU660_00500.
(3) 4-Imidazolone-5-propanoate <=> N-Formimino-L-glutamate. 4-Imidazolone-5-propanoate + H2O <=> N-Formimino-L-glutamate (R02288, EC 3.5.2.7). Catalysed by imidazolonepropionase: hutI (QU660_00495).
(4) N-Formimino-L-glutamate <=> N-Formyl-L-glutamate. Reaction R02286. No gene is listed for this step.
(5) N-Formyl-L-glutamate <=> L-Glutamate. Reaction R00525. No gene is listed for this step.
Alternative to steps 4-5: N-Formimino-L-glutamate <=> L-Glutamate. 5-Formiminotetrahydrofolate + L-Glutamate <=> Tetrahydrofolate + N-Formimino-L-glutamate (R02287, EC 2.1.2.5). Catalysed by glutamate formiminotransferase / 5-formyltetrahydrofolate cyclo-ligase: ftcD (QU660_02440).

[Galactose degradation, Leloir pathway, galactose => alpha-D-glucose-1P (module M00632, complete in this genome)]
(1) D-Galactose <=> alpha-D-Galactose (R10619, EC 5.1.3.3). Catalysed by aldose 1-epimerase: QU660_05610.
(2) alpha-D-Galactose <=> alpha-D-Galactose 1-phosphate. ATP + alpha-D-Galactose <=> ADP + alpha-D-Galactose 1-phosphate (R01092, EC 2.7.1.6). Catalysed by galactokinase: QU660_00345.
(3) alpha-D-Galactose 1-phosphate + UDP-glucose <=> UDP-alpha-D-galactose + D-Glucose 1-phosphate. UDP-glucose + alpha-D-Galactose 1-phosphate <=> D-Glucose 1-phosphate + UDP-alpha-D-galactose (R00955, EC 2.7.7.12). Catalysed by UDPglucose--hexose-1-phosphate uridylyltransferase: galT (QU660_04170).
(4) UDP-alpha-D-galactose <=> UDP-glucose. UDP-glucose <=> UDP-alpha-D-galactose (R00291, EC 5.1.3.2). Catalysed by UDP-glucose 4-epimerase: galE (QU660_04750).

[Leucine biosynthesis, 2-oxoisovalerate => 2-oxoisocaproate (module M00432, complete in this genome)]
(1) 3-Methyl-2-oxobutanoic acid + Acetyl-CoA <=> alpha-Isopropylmalate. alpha-Isopropylmalate + CoA <=> Acetyl-CoA + 3-Methyl-2-oxobutanoic acid + H2O (R01213, EC 2.3.3.13). Catalysed by 2-isopropylmalate synthase: leuA (QU660_08600).
(2) alpha-Isopropylmalate => (2R,3S)-3-Isopropylmalate. alpha-Isopropylmalate <=> 2-Isopropylmaleate + H2O (R03968, EC 4.2.1.33). Catalysed by 3-isopropylmalate/(R)-2-methylmalate dehydratase large subunit: QU660_07260, QU660_07270; 3-isopropylmalate/(R)-2-methylmalate dehydratase small subunit: QU660_07265, leuD (QU660_07275). Then: (2R,3S)-3-Isopropylmalate <=> 2-Isopropylmaleate + H2O (R04001, EC 4.2.1.33). Catalysed by 3-isopropylmalate/(R)-2-methylmalate dehydratase large subunit: QU660_07260, QU660_07270; 3-isopropylmalate/(R)-2-methylmalate dehydratase small subunit: QU660_07265, leuD.
(3) (2R,3S)-3-Isopropylmalate <=> 4-Methyl-2-oxopentanoate. (2R,3S)-3-Isopropylmalate + NAD+ <=> (2S)-2-Isopropyl-3-oxosuccinate + NADH + H+ (R04426, EC 1.1.1.85). Catalysed by 3-isopropylmalate dehydrogenase: leuB (QU660_07385). Then: 4-Methyl-2-oxopentanoate + CO2 <=> (2S)-2-Isopropyl-3-oxosuccinate (R01652). Non-enzymatic.

[dTDP-L-Rha biosynthesis, Glc-1P => dTDP-L-Rha (module M00793, complete in this genome)]
(1) D-Glucose 1-phosphate <=> dTDP-glucose. dTTP + D-Glucose 1-phosphate <=> Diphosphate + dTDP-glucose (R02328, EC 2.7.7.24). Catalysed by glucose-1-phosphate thymidylyltransferase: rfbA (QU660_08620).
(2) dTDP-glucose <=> dTDP-4-oxo-6-deoxy-D-glucose. dTDP-glucose <=> dTDP-4-oxo-6-deoxy-D-glucose + H2O (R06513, EC 4.2.1.46). Catalysed by dTDP-glucose 4,6-dehydratase: rfbB (QU660_08615).
(3) dTDP-4-oxo-6-deoxy-D-glucose <=> dTDP-4-dehydro-beta-L-rhamnose (R06514, EC 5.1.3.13). Catalysed by dTDP-4-dehydrorhamnose 3,5-epimerase: rfbC (QU660_08035).
(4) dTDP-4-dehydro-beta-L-rhamnose <=> dTDP-L-rhamnose. dTDP-L-rhamnose + NADP+ <=> dTDP-4-dehydro-beta-L-rhamnose + NADPH + H+ (R02777, EC 1.1.1.133). Catalysed by dTDP-4-dehydrorhamnose reductase: rfbD (QU660_08610).

[Thiamine salvage pathway, HMP/HET => TMP (module M00899, complete in this genome)]
(1) 5-(2-Hydroxyethyl)-4-methylthiazole <=> 4-Methyl-5-(2-phosphooxyethyl)thiazole. ATP + 5-(2-Hydroxyethyl)-4-methylthiazole <=> ADP + 4-Methyl-5-(2-phosphooxyethyl)thiazole (R04448, EC 2.7.1.50). Catalysed by hydroxyethylthiazole kinase: QU660_09555.
(2) New starting compound: 4-Amino-5-hydroxymethyl-2-methylpyrimidine <=> 4-Amino-2-methyl-5-(phosphooxymethyl)pyrimidine. ATP + 4-Amino-5-hydroxymethyl-2-methylpyrimidine <=> ADP + 4-Amino-2-methyl-5-(phosphooxymethyl)pyrimidine (R03471, EC 2.7.1.49). Catalysed by hydroxymethylpyrimidine/phosphomethylpyrimidine kinase: thiD (QU660_02420).
(3) 4-Amino-2-methyl-5-(phosphooxymethyl)pyrimidine <=> 4-Amino-5-hydroxymethyl-2-methylpyrimidine diphosphate. ATP + 4-Amino-2-methyl-5-(phosphooxymethyl)pyrimidine <=> ADP + 4-Amino-5-hydroxymethyl-2-methylpyrimidine diphosphate (R04509, EC 2.7.4.7). Catalysed by hydroxymethylpyrimidine/phosphomethylpyrimidine kinase: thiD.
(4) 4-Amino-5-hydroxymethyl-2-methylpyrimidine diphosphate + 4-Methyl-5-(2-phosphooxyethyl)thiazole <=> Thiamin monophosphate. 4-Amino-5-hydroxymethyl-2-methylpyrimidine diphosphate + 4-Methyl-5-(2-phosphooxyethyl)thiazole <=> Diphosphate + Thiamin monophosphate (R03223, EC 2.5.1.3). Catalysed by thiamine-phosphate pyrophosphorylase: QU660_09075, QU660_09100.

[Serine biosynthesis, glycerate-3P => serine (module M00020, complete in this genome)]
(1) 3-Phospho-D-glycerate <=> 3-Phosphonooxypyruvate. 3-Phospho-D-glycerate + NAD+ <=> 3-Phosphonooxypyruvate + NADH + H+ (R01513, EC 1.1.1.95). Catalysed by D-3-phosphoglycerate dehydrogenase / 2-oxoglutarate reductase: QU660_07365.
(2) 3-Phosphonooxypyruvate <=> O-Phospho-L-serine. O-Phospho-L-serine + 2-Oxoglutarate <=> 3-Phosphonooxypyruvate + L-Glutamate (R04173, EC 2.6.1.52). Catalysed by phosphoserine aminotransferase: serC (QU660_07370).
(3) O-Phospho-L-serine <=> L-Serine. O-Phospho-L-serine + H2O <=> L-Serine + Orthophosphate (R00582, EC 3.1.3.3). Catalysed by phosphoserine / homoserine phosphotransferase: thrH.

[Glycogen biosynthesis, glucose-1P => glycogen/starch (module M00854, complete in this genome)]
(1) D-Glucose 1-phosphate <=> UDP-glucose. Reaction R00289. No gene is listed for this step.
(2) UDP-glucose <=> Amylose. Reaction R00292. No gene is listed for this step.
(3) From the substrate of step 1: D-Glucose 1-phosphate <=> ADP-glucose. ATP + D-Glucose 1-phosphate <=> Diphosphate + ADP-glucose (R00948, EC 2.7.7.27). Catalysed by glucose-1-phosphate adenylyltransferase: QU660_09495, glgD (QU660_09500).
(4) ADP-glucose <=> Amylose. ADP-glucose + Amylose <=> ADP + Amylose (R02421, EC 2.4.1.21). Catalysed by starch synthase: glgA (QU660_06185).
(5) Amylose <=> Starch (R02110, EC 2.4.1.18). Catalysed by 1,4-alpha-glucan branching enzyme: glgB (QU660_07940), glgB (QU660_09005).

[Cysteine biosynthesis, serine => cysteine (module M00021, complete in this genome)]
(1) L-Serine <=> O-Acetyl-L-serine. L-Serine + Acetyl-CoA <=> O-Acetyl-L-serine + CoA (R00586, EC 2.3.1.30). Catalysed by serine O-acetyltransferase: cysE (QU660_00420).
(2) O-Acetyl-L-serine + Hydrogen sulfide <=> L-Cysteine. O-Acetyl-L-serine + Hydrogen sulfide <=> L-Cysteine + Acetate (R00897, EC 2.5.1.47). Catalysed by cysteine synthase: cysK (QU660_01660).

[Phosphate acetyltransferase-acetate kinase pathway, acetyl-CoA => acetate (module M00579, complete in this genome)]
(1) Acetyl-CoA <=> Acetyl phosphate. Acetyl-CoA + Orthophosphate <=> CoA + Acetyl phosphate (R00230, EC 2.3.1.8). Catalysed by phosphate acetyltransferase: pta (QU660_04235).
(2) Acetyl phosphate <=> Acetate. ATP + Acetate <=> ADP + Acetyl phosphate (R00315, EC 2.7.2.1). Catalysed by acetate kinase: QU660_04230.

[De novo purine biosynthesis, PRPP + glutamine => IMP (module M00048, partly present)]
(1) 5-Phospho-alpha-D-ribose 1-diphosphate + L-Glutamine <=> 5-Phosphoribosylamine. 5-Phosphoribosylamine + Diphosphate + L-Glutamate <=> L-Glutamine + 5-Phospho-alpha-D-ribose 1-diphosphate + H2O (R01072, EC 2.4.2.14). Catalysed by amidophosphoribosyltransferase: QU660_08685.
(2) 5-Phosphoribosylamine <=> 5'-Phosphoribosylglycinamide. ATP + 5-Phosphoribosylamine + Glycine <=> ADP + Orthophosphate + 5'-Phosphoribosylglycinamide (R04144, EC 6.3.4.13). Catalysed by phosphoribosylamine---glycine ligase: purD (QU660_06050).
(3) 5'-Phosphoribosylglycinamide <=> 5'-Phosphoribosyl-N-formylglycinamide. 10-Formyltetrahydrofolate + 5'-Phosphoribosylglycinamide <=> Tetrahydrofolate + 5'-Phosphoribosyl-N-formylglycinamide (R04325, EC 2.1.2.2). Catalysed by phosphoribosylglycinamide formyltransferase 1: purN (QU660_06055).
(4) 5'-Phosphoribosyl-N-formylglycinamide <=> 2-(Formamido)-N1-(5'-phosphoribosyl)acetamidine. ATP + 5'-Phosphoribosyl-N-formylglycinamide + L-Glutamine + H2O <=> ADP + Orthophosphate + 2-(Formamido)-N1-(5'-phosphoribosyl)acetamidine + L-Glutamate (R04463, EC 6.3.5.3). Catalysed by phosphoribosylformylglycinamidine synthase: QU660_06160.
(5) 2-(Formamido)-N1-(5'-phosphoribosyl)acetamidine <=> Aminoimidazole ribotide. ATP + 2-(Formamido)-N1-(5'-phosphoribosyl)acetamidine <=> ADP + Orthophosphate + Aminoimidazole ribotide (R04208, EC 6.3.3.1). Catalysed by phosphoribosylformylglycinamidine cyclo-ligase: purM (QU660_06060).
(6) Aminoimidazole ribotide <=> 5-Carboxyamino-1-(5-phospho-D-ribosyl)imidazole. Reaction R07404. No gene is listed for this step.
(7) 5-Carboxyamino-1-(5-phospho-D-ribosyl)imidazole <=> 1-(5-Phospho-D-ribosyl)-5-amino-4-imidazolecarboxylate (R07405, EC 5.4.99.18). Catalysed by 5-(carboxyamino)imidazole ribonucleotide mutase: purE (QU660_06065).
(8) 1-(5-Phospho-D-ribosyl)-5-amino-4-imidazolecarboxylate <=> 1-(5'-Phosphoribosyl)-5-amino-4-(N-succinocarboxamide)-imidazole. ATP + 1-(5-Phospho-D-ribosyl)-5-amino-4-imidazolecarboxylate + L-Aspartate <=> ADP + Orthophosphate + 1-(5'-Phosphoribosyl)-5-amino-4-(N-succinocarboxamide)-imidazole (R04591, EC 6.3.2.6). Catalysed by phosphoribosylaminoimidazole-succinocarboxamide synthase: QU660_05570, QU660_08790.
(9) 1-(5'-Phosphoribosyl)-5-amino-4-(N-succinocarboxamide)-imidazole <=> 1-(5'-Phosphoribosyl)-5-amino-4-imidazolecarboxamide. 1-(5'-Phosphoribosyl)-5-amino-4-(N-succinocarboxamide)-imidazole <=> Fumarate + 1-(5'-Phosphoribosyl)-5-amino-4-imidazolecarboxamide (R04559, EC 4.3.2.2). Catalysed by adenylosuccinate lyase: purB (QU660_05530).
(10) 1-(5'-Phosphoribosyl)-5-amino-4-imidazolecarboxamide <=> 1-(5'-Phosphoribosyl)-5-formamido-4-imidazolecarboxamide. 10-Formyltetrahydrofolate + 1-(5'-Phosphoribosyl)-5-amino-4-imidazolecarboxamide <=> Tetrahydrofolate + 1-(5'-Phosphoribosyl)-5-formamido-4-imidazolecarboxamide (R04560, EC 2.1.2.3). Catalysed by phosphoribosylaminoimidazolecarboxamide formyltransferase / IMP cyclohydrolase: QU660_04755.
(11) 1-(5'-Phosphoribosyl)-5-formamido-4-imidazolecarboxamide <=> IMP. IMP + H2O <=> 1-(5'-Phosphoribosyl)-5-formamido-4-imidazolecarboxamide (R01127, EC 3.5.4.10). Catalysed by phosphoribosylaminoimidazolecarboxamide formyltransferase / IMP cyclohydrolase: QU660_04755.

[Reductive pentose phosphate cycle (Calvin cycle) (module M00165, partly present)]
(1) CO2 + D-Ribulose 1,5-bisphosphate <=> 3-Phospho-D-glycerate. Reaction R00024. No gene is listed for this step.
(2) 3-Phospho-D-glycerate <=> 3-Phospho-D-glyceroyl phosphate. Reaction R01512 (QU660_08230), as in step 7 of module M00001.
(3) 3-Phospho-D-glyceroyl phosphate <=> D-Glyceraldehyde 3-phosphate. Reaction R01061 (gap), as in step 6 of module M00001.
(4) D-Glyceraldehyde 3-phosphate <=> Glycerone phosphate. Reaction R01015 (tpiA), as in step 5 of module M00001.
(5) D-Glyceraldehyde 3-phosphate + Glycerone phosphate <=> D-Fructose 1,6-bisphosphate. Reaction R01068 (fba, QU660_03720), as in step 4 of module M00001.
(6) D-Fructose 1,6-bisphosphate <=> D-Fructose 6-phosphate. Reaction R00762 (QU660_06045), as in step 8 of module M00003.
(7) D-Fructose 6-phosphate + D-Glyceraldehyde 3-phosphate <=> D-Erythrose 4-phosphate + D-Xylulose 5-phosphate (R01067, EC 2.2.1.1). Catalysed by transketolase: QU660_04040.
(8) D-Erythrose 4-phosphate + Glycerone phosphate <=> Sedoheptulose 1,7-bisphosphate. Sedoheptulose 1,7-bisphosphate <=> Glycerone phosphate + D-Erythrose 4-phosphate (R01829, EC 4.1.2.13). Catalysed by fructose-bisphosphate aldolase, class II: fba, QU660_03720.
(9) From the product of step 7: D-Erythrose 4-phosphate + D-Fructose 6-phosphate <=> Sedoheptulose 7-phosphate + D-Glyceraldehyde 3-phosphate. Reaction R08575. No gene is listed for this step.
(10) From the product of step 8: Sedoheptulose 1,7-bisphosphate <=> Sedoheptulose 7-phosphate. Reaction R01845. No gene is listed for this step.
(11) Sedoheptulose 7-phosphate + D-Glyceraldehyde 3-phosphate <=> D-Ribose 5-phosphate + D-Xylulose 5-phosphate (R01641, EC 2.2.1.1). Catalysed by transketolase: QU660_04040.
(12) D-Ribose 5-phosphate <=> D-Ribulose 5-phosphate (R01056, EC 5.3.1.6). Catalysed by ribose 5-phosphate isomerase B: rpiB (QU660_09645).
(13) From the product of step 11: D-Xylulose 5-phosphate <=> D-Ribulose 5-phosphate. D-Ribulose 5-phosphate <=> D-Xylulose 5-phosphate (R01529, EC 5.1.3.1). Catalysed by ribulose-phosphate 3-epimerase: rpe (QU660_05315).
(14) D-Ribulose 5-phosphate <=> D-Ribulose 1,5-bisphosphate. Reaction R01523. No gene is listed for this step.

[Valine/isoleucine biosynthesis, pyruvate => valine / 2-oxobutanoate => isoleucine (module M00019, partly present)]
(1) Pyruvate <=> (S)-2-Acetolactate. (S)-2-Acetolactate + CO2 <=> 2 Pyruvate (R00226, EC 2.2.1.6). Catalysed by acetolactate synthase I/II/III large subunit: QU660_01445, ilvB (QU660_07375), ilvB (QU660_09620); acetolactate synthase I/III small subunit: ilvN (QU660_05055), ilvN (QU660_09615).
(2) (S)-2-Acetolactate <=> 3-Hydroxy-3-methyl-2-oxobutanoic acid (R05071, EC 1.1.1.86). Catalysed by ketol-acid reductoisomerase: ilvC (QU660_05050).
(3) 3-Hydroxy-3-methyl-2-oxobutanoic acid => (R)-2,3-Dihydroxy-3-methylbutanoate. (R)-2,3-Dihydroxy-3-methylbutanoate + NADP+ <=> 3-Hydroxy-3-methyl-2-oxobutanoic acid + NADPH + H+ (R04440, EC 1.1.1.86). Catalysed by ketol-acid reductoisomerase: ilvC.
Alternative to steps 2-3: (S)-2-Acetolactate => (R)-2,3-Dihydroxy-3-methylbutanoate. (R)-2,3-Dihydroxy-3-methylbutanoate + NADP+ <=> (S)-2-Acetolactate + NADPH + H+ (R04439, EC 1.1.1.86). Catalysed by ketol-acid reductoisomerase: ilvC.
(4) (R)-2,3-Dihydroxy-3-methylbutanoate <=> 3-Methyl-2-oxobutanoic acid. (R)-2,3-Dihydroxy-3-methylbutanoate <=> 3-Methyl-2-oxobutanoic acid + H2O (R04441, EC 4.2.1.9). Catalysed by dihydroxy-acid dehydratase: ilvD (QU660_07380).
